Organism: Campylobacter upsaliensis JV21
Category: Metabolite Pathway / Metabolic
Propagated by homology from SMP0653536

Description
The metabolism of 1-Acyl-sn-glycero-3-phosphoethanolamine compounds represents a tightly coordinated sequence of biosynthetic and degradative processes that connect lipid metabolism with central carbon pathways such as glycolysis. The pathway typically begins with the formation of glycerol 3-phosphate, generated through the NADPH-dependent reduction of dihydroxyacetone phosphate (DHAP) by glycerol-3-phosphate dehydrogenase, linking the lipid pathway to glycolytic intermediates. This glycerol 3-phosphate then serves as a foundational scaffold for phospholipid biosynthesis. In the first acylation step, glycerol-3-phosphate acyltransferase transfers an acyl group from a corresponding acyl-CoA (such as lauroyl-, myristoyl-, or palmitoyl-CoA) to the sn-1 position, producing a lysophosphatidic acid (LysoPA) species. A second acyl chain, typically unsaturated, is added at the sn-2 position by 1-acylglycerol-3-phosphate O-acyltransferase, forming a fully acylated phosphatidic acid (PA). This PA is then activated by CDP-diglyceride synthetase using cytidine triphosphate (CTP) to yield CDP-diacylglycerol (CDP-DG), a key intermediate in the biosynthesis of phospholipids. Through the action of phosphatidylserine synthase, L-serine is incorporated to form phosphatidylserine (PS), which is subsequently decarboxylated by phosphatidylserine decarboxylase to produce phosphatidylethanolamine (PE). This PE can then undergo N-acylation of its ethanolamine headgroup, catalyzed by phospholipase A1, which transfers an additional acyl group (often saturated) from an acyl-CoA to form 1-Acyl-sn-glycero-3-phosphoethanolamine (N-acyl-PE). At this point, the N-acyl-PE molecule may function as a membrane-associated signaling or structural lipid. However, it can also be routed back into central metabolism. Glycerophosphoryl diester phosphodiesterase hydrolyzes the compound to yield 1-acyl-sn-glycerol 3-phosphate, ethanolamine, and a proton. The liberated ethanolamine is further catabolized by ethanolamine ammonia-lyase, which converts it into acetaldehyde and ammonia. Acetaldehyde is then oxidized by acetaldehyde dehydrogenase in the presence of NAD⁺ and Coenzyme A to form acetyl-CoA, a core metabolic intermediate that feeds directly into the TCA cycle or glycolysis via the acetyl-CoA.

Pathway: 2-Acyl-sn-glycero-3-phosphoglycerol (N-C16:0) metabolism (SMP0696783)